SRR9219946.asm1 (Gibbons-Lab/2021_microbiome_course_data): Xylan Metabolism
Organism: an organism or community that the file does not name
4 reactions and 1 gene.
The model file names no subsystems; reactions are grouped by the subsystem or pathway that their identifiers have in BiGG, VMH, KEGG or MetaCyc, so a group may be only a fragment of its pathway.

- H2O + Xylan (4 backbone units, 1 glcur side chain) <=> D-Glucuronate + Xylotetraose in the cytosol. Alpha-glucuronidase, de-branching xylan, no gene assigned.
- 3 H2O + Xylotetraose <=> 4 D-Xylose in the cytosol. Exo-xylosidase, encoded by k141_131_118.
- 2 H2O + Xylotriose <=> 3 D-Xylose in the cytosol. Exo-xylosidase, encoded by k141_131_118.
- H2O + Xylobiose <=> 2 D-Xylose in the cytosol. Exo-xylosidase, encoded by k141_131_118.